One subsystem of Alcanivorax-pacificus (paromita98/RECONSTRUCTION-OF-GENOME-SCALE-METABOLIC-MODEL), a genome-scale metabolic model of Isoalcanivorax pacificus: 3 reactions and 1 gene.

1. 5-Methylthio-5-deoxy-D-ribose-1-phosphate ketol-isomerase, EC 5.3.1.23
   methylthioribose-1-phosphate <-> methylthioribulose-1-phosphate  (cytosol)
   Genes: NZ_CP004387_1_2143153_2144154
   KEGG R04420; MetaNetX MNXR101759

2. S-methyl-5-thioribose-1-phosphate isomerase, EC 5.3.1.23
   5-Deoxyribose-1-phosphate <-> 5-deoxy-D-ribulose-1-phosphate-c0  (cytosol)
   Genes: NZ_CP004387_1_2143153_2144154

3. 5-deoxyribulose-1-phosphate aldolase, EC 4.1.2.62
   5-deoxy-D-ribulose-1-phosphate-c0 <-> Acetaldehyde + Glycerone-phosphate  (cytosol)

Subsystem: 5'-deoxyadenosine degradation II